One subsystem of AGORA2 Staphylococcus aureus subsp aureus LGA251, a genome-scale metabolic model of Staphylococcus aureus subsp aureus LGA251, version 2.01: 3 reactions and 3 genes.

1. L-arabinitol:NADP oxidoreductase, EC 1.1.1.21
   L-arabinitol + NADP+ <-> L-arabinose + H+ + NADPH  (cytosol)
   Genes: SARLGA251_RS09030 or SARLGA251_RS03465

2. L-ribulose-5-phosphate 3-epimerase, EC 5.1.3.22, 5.-.-.-
   L-Ribulose 5-phosphate <-> L-Xylulose 5-phosphate  (cytosol)
   Genes: 985006.4.1140_38.peg

3. UDPglucoseNAD+ oxidoreductase, EC 1.1.1.22
   H2O + 2 NAD+ + UDPglucose <-> 3 H+ + 2 NADH + UDP-D-glucuronate  (cytosol)

Genes: SARLGA251_RS09030, SARLGA251_RS03465, 985006.4.1140_38.peg

Subsystem: Pentose and glucuronate interconversions